# Fluorobenzoate degradation - Rhizobium leguminosarum bv. trifolii WSM2304
KEGG pathway rlt00364
Organism: Rhizobium leguminosarum bv. trifolii WSM2304 (Prokaryotes > Bacteria > Alphaproteobacteria > Rhizobium)
The steps and any description are KEGG's general ones. This genome's genes are matched to them by orthology.
Only part of this genome's gene assignments is listed here.
Class: Metabolism > Xenobiotics biodegradation and metabolism

## Reactions
2-Bromomaleylacetate => 2-Maleylacetate. 2-Bromomaleylacetate + NADH + H+ <=> 2-Maleylacetate + NAD+ + Bromide (R07781, EC 1.3.1.32). Catalysed by maleylacetate reductase: Rleg2_5727.
Bromoxynil => 3,5-Dibromo-4-hydroxybenzamide. Bromoxynil + H2O <=> 3,5-Dibromo-4-hydroxybenzamide (R07780, EC 4.2.1.84). Catalysed by nitrile hydratase subunit alpha: Rleg2_2526, Rleg2_4711; nitrile hydratase subunit beta: Rleg2_2525, Rleg2_4710.
3-Fluorocatechol => 2-Fluoro-cis,cis-muconate. 3-Fluorocatechol + Oxygen <=> 2-Fluoro-cis,cis-muconate (R08114, EC 1.13.11.1). Catalysed by catechol 1,2-dioxygenase: Rleg2_3458.
5-Fluoromuconolactone => 2-Maleylacetate. 5-Fluoromuconolactone + H2O <=> 2-Maleylacetate + Hydrofluoric acid (R08120, EC 3.1.1.45). Catalysed by carboxymethylenebutenolidase: Rleg2_5691.
4-Fluorocatechol => 3-Fluoro-cis,cis-muconate. 4-Fluorocatechol + Oxygen <=> 3-Fluoro-cis,cis-muconate (R08115, EC 1.13.11.1). Catalysed by catechol 1,2-dioxygenase: Rleg2_3458.
4-Fluoromuconolactone => 2-Maleylacetate. 4-Fluoromuconolactone + H2O <=> 2-Maleylacetate + Hydrofluoric acid (R08121, EC 3.1.1.45). Catalysed by carboxymethylenebutenolidase: Rleg2_5691.
